Pathway: Acarbose and validamycin biosynthesis - Streptacidiphilus sp. PB12-B1b
KEGG pathway stpz00525
Organism: Streptacidiphilus sp. PB12-B1b (Prokaryotes > Bacteria > Actinomycetota > Kitasatosporales)
Derived from the reference map by orthology, which does not show that the pathway is active here.
Only part of this genome's gene assignments is listed here.
Class: Metabolism > Biosynthesis of other secondary metabolites

[Reactions]
* dTDP-glucose => dTDP-4-oxo-6-deoxy-D-glucose. dTDP-glucose <=> dTDP-4-oxo-6-deoxy-D-glucose + H2O (R06513, EC 4.2.1.46). Catalysed by dTDP-glucose 4,6-dehydratase: rfbB (GXW83_30185).
